One subsystem of NP_bin_35_pep (JianfengLiu1/Biohydrogen_GEMs_iMeta), a genome-scale metabolic model of an organism or community that the file does not name: 4 reactions and 3 genes.
The model file names no subsystems; reactions are grouped by the subsystem or pathway that their identifiers have in BiGG, VMH, KEGG or MetaCyc, so a group may be only a fragment of its pathway.

- L-Malate + Nicotinamide adenine dinucleotide → CO2 + Nicotinamide adenine dinucleotide - reduced + Pyruvate in the cytosol. Malic enzyme (NAD) (EC 1.1.1.38, 1.1.1.39), encoded by NP_bin_35_GM001868.
- L-Malate + Nicotinamide adenine dinucleotide phosphate → CO2 + Nicotinamide adenine dinucleotide phosphate - reduced + Pyruvate in the cytosol. Malic enzyme (NADP) (EC 1.1.1.40), encoded by NP_bin_35_GM001868.
- H2O + Diphosphate → H+ + 2 Phosphate in the cytosol. Inorganic diphosphatase (EC 3.6.1.1), encoded by NP_bin_35_GM001790.
- ATP + Oxaloacetate → ADP + CO2 + Phosphoenolpyruvate in the cytosol. Phosphoenolpyruvate carboxykinase (EC 4.1.1.49), encoded by NP_bin_35_GM001987.

Genes: NP_bin_35_GM001868, NP_bin_35_GM001790, NP_bin_35_GM001987

Subsystem: Anaplerotic Reactions